A KEGG organism pathway
Organism: Prosthecochloris sp. SCSIO W1101 (Prokaryotes > Bacteria > Chlorobiota > Prosthecochloris)
Projected from a reference pathway through KEGG orthologs, so not all of it need apply to this organism.

## Reaction sequence 1
1. D-Glyceraldehyde 3-phosphate + Pyruvate <=> 1-Deoxy-D-xylulose 5-phosphate. Pyruvate + D-Glyceraldehyde 3-phosphate <=> 1-Deoxy-D-xylulose 5-phosphate + CO2 (R05636, EC 2.2.1.7). Catalysed by 1-deoxy-D-xylulose-5-phosphate synthase: dxs (OO006_03360).
2. 1-Deoxy-D-xylulose 5-phosphate => 2-C-Methyl-D-erythritol 4-phosphate. 2-C-Methyl-D-erythritol 4-phosphate + NADP+ <=> 1-Deoxy-D-xylulose 5-phosphate + NADPH + H+ (R05688, EC 1.1.1.267). Catalysed by 1-deoxy-D-xylulose-5-phosphate reductoisomerase: OO006_00425.
3. 2-C-Methyl-D-erythritol 4-phosphate => 4-(Cytidine 5'-diphospho)-2-C-methyl-D-erythritol. 2-C-Methyl-D-erythritol 4-phosphate + CTP <=> 4-(Cytidine 5'-diphospho)-2-C-methyl-D-erythritol + Diphosphate (R05633, EC 2.7.7.60). Catalysed by 2-C-methyl-D-erythritol 4-phosphate cytidylyltransferase: ispD (OO006_08425).
4. 4-(Cytidine 5'-diphospho)-2-C-methyl-D-erythritol => 2-Phospho-4-(cytidine 5'-diphospho)-2-C-methyl-D-erythritol. 4-(Cytidine 5'-diphospho)-2-C-methyl-D-erythritol + ATP <=> 2-Phospho-4-(cytidine 5'-diphospho)-2-C-methyl-D-erythritol + ADP (R05634, EC 2.7.1.148). Catalysed by 4-diphosphocytidyl-2-C-methyl-D-erythritol kinase: ispE (OO006_09335).
5. 2-Phospho-4-(cytidine 5'-diphospho)-2-C-methyl-D-erythritol => 2-C-Methyl-D-erythritol 2,4-cyclodiphosphate. 2-Phospho-4-(cytidine 5'-diphospho)-2-C-methyl-D-erythritol <=> 2-C-Methyl-D-erythritol 2,4-cyclodiphosphate + CMP (R05637, EC 4.6.1.12). Catalysed by 2-C-methyl-D-erythritol 2,4-cyclodiphosphate synthase: ispF (OO006_10765).
6. 2-C-Methyl-D-erythritol 2,4-cyclodiphosphate => 1-Hydroxy-2-methyl-2-butenyl 4-diphosphate. 2-C-Methyl-D-erythritol 2,4-cyclodiphosphate + 2 Reduced ferredoxin <=> 1-Hydroxy-2-methyl-2-butenyl 4-diphosphate + H2O + 2 Oxidized ferredoxin (R08689, EC 1.17.7.1). Catalysed by (E)-4-hydroxy-3-methylbut-2-enyl-diphosphate synthase: ispG (OO006_12810). Alternatively: 1-Hydroxy-2-methyl-2-butenyl 4-diphosphate + H2O + Oxidized flavodoxin <=> 2-C-Methyl-D-erythritol 2,4-cyclodiphosphate + Reduced flavodoxin (R10859, EC 1.17.7.3). Catalysed by (E)-4-hydroxy-3-methylbut-2-enyl-diphosphate synthase: ispG.
7. 1-Hydroxy-2-methyl-2-butenyl 4-diphosphate => Isopentenyl diphosphate. 1-Hydroxy-2-methyl-2-butenyl 4-diphosphate + 2 Reduced ferredoxin + 2 H+ <=> Isopentenyl diphosphate + 2 Oxidized ferredoxin + H2O (R05884, EC 1.17.7.4). Catalysed by 4-hydroxy-3-methylbut-2-en-1-yl diphosphate reductase: OO006_11695.
8. Isopentenyl diphosphate <=> Dimethylallyl diphosphate (R01123, EC 5.3.3.2). Catalysed by isopentenyl-diphosphate Delta-isomerase: fni (OO006_12035).

## Reaction sequence 2
1. Dimethylallyl diphosphate + Isopentenyl diphosphate => Geranyl diphosphate. Dimethylallyl diphosphate + Isopentenyl diphosphate <=> Diphosphate + Geranyl diphosphate (R01658, EC 2.5.1.1). Catalysed by geranylgeranyl diphosphate synthase, type II: OO006_12040, OO006_12080.
2. Geranyl diphosphate + Isopentenyl diphosphate => trans,trans-Farnesyl diphosphate. Geranyl diphosphate + Isopentenyl diphosphate <=> Diphosphate + trans,trans-Farnesyl diphosphate (R02003, EC 2.5.1.10). Catalysed by geranylgeranyl diphosphate synthase, type II: OO006_12040, OO006_12080.
3. trans,trans-Farnesyl diphosphate + Isopentenyl diphosphate => Geranylgeranyl diphosphate. trans,trans-Farnesyl diphosphate + Isopentenyl diphosphate <=> Diphosphate + Geranylgeranyl diphosphate (R02061, EC 2.5.1.29). Catalysed by geranylgeranyl diphosphate synthase, type II: OO006_12040, OO006_12080.

## Further reactions
1-Hydroxy-2-methyl-2-butenyl 4-diphosphate => Dimethylallyl diphosphate. Dimethylallyl diphosphate + 2 Oxidized ferredoxin + H2O <=> 1-Hydroxy-2-methyl-2-butenyl 4-diphosphate + 2 Reduced ferredoxin + 2 H+ (R08210, EC 1.17.7.4). Catalysed by 4-hydroxy-3-methylbut-2-en-1-yl diphosphate reductase: OO006_11695.
trans,trans-Farnesyl diphosphate => di-trans,poly-cis-Undecaprenyl diphosphate. trans,trans-Farnesyl diphosphate + 8 Isopentenyl diphosphate <=> di-trans,poly-cis-Undecaprenyl diphosphate + 8 Diphosphate (R06447, EC 2.5.1.31). Catalysed by undecaprenyl diphosphate synthase: OO006_11935.
trans,trans-Farnesyl diphosphate => all-trans-Octaprenyl diphosphate. trans,trans-Farnesyl diphosphate + 5 Isopentenyl diphosphate <=> all-trans-Octaprenyl diphosphate + 5 Diphosphate (R09248, EC 2.5.1.90). Catalysed by octaprenyl-diphosphate synthase: OO006_06805.
S-Farnesyl protein => Protein C-terminal S-farnesyl-L-cysteine. S-Farnesyl protein + H2O <=> Protein C-terminal S-farnesyl-L-cysteine + Peptide (R09845, EC 3.4.24.84). Catalysed by STE24 endopeptidase: OO006_03980.
Geranylgeranyl diphosphate => Phytyl diphosphate. Geranylgeranyl diphosphate + 3 H+ + 3 NADPH <=> Phytyl diphosphate + 3 NADP+ (R02063, EC 1.3.1.83). Catalysed by geranylgeranyl diphosphate/geranylgeranyl-bacteriochlorophyllide a reductase: OO006_00120.

## Compounds on the reference map, across all species
Pyruvate; Acetyl-CoA; D-Glyceraldehyde 3-phosphate; Isopentenyl diphosphate; Dimethylallyl diphosphate; Acetoacetyl-CoA; Geranyl diphosphate; Geranylgeranyl diphosphate; (S)-3-Hydroxy-3-methylglutaryl-CoA; (R)-Mevalonate; trans,trans-Farnesyl diphosphate; (R)-5-Phosphomevalonate; (2E,6E)-Farnesol; (R)-5-Diphosphomevalonate; all-trans-Hexaprenyl diphosphate; cis-1,4-Polyisoprene; 2-trans,6-trans-Farnesal; all-trans-Nonaprenyl diphosphate; all-trans-Octaprenyl diphosphate; all-trans-Heptaprenyl diphosphate; Protein C-terminal S-farnesyl-L-cysteine; di-trans,poly-cis-Undecaprenyl diphosphate; Protein C-terminal S-farnesyl-L-cysteine methyl ester; Phytyl diphosphate; ditrans,polycis-Polyprenyl diphosphate; Polyprenol; 2-C-Methyl-D-erythritol 4-phosphate; 4-(Cytidine 5'-diphospho)-2-C-methyl-D-erythritol; 2-Phospho-4-(cytidine 5'-diphospho)-2-C-methyl-D-erythritol; 1-Deoxy-D-xylulose 5-phosphate; 2-C-Methyl-D-erythritol 2,4-cyclodiphosphate; 1-Hydroxy-2-methyl-2-butenyl 4-diphosphate; Isoprene; 2-cis,6-trans-Farnesyl diphosphate; all-trans-Decaprenyl diphosphate; trans,octacis-Decaprenyl diphosphate; Farnesylcysteine; 2-cis,6-cis-Farnesyl diphosphate; tritrans,heptacis-Undecaprenyl diphosphate; trans,polycis-Polyprenyl diphosphate; S-Farnesyl protein; trans,trans-Farnesyl phosphate; Isopentenyl phosphate; (R)-Mevalonate 3-phosphate; (R)-Mevalonate 3,5-bisphosphate; trans-Anhydromevalonate 5-phosphate

This pathway is Terpenoid backbone biosynthesis - Prosthecochloris sp. SCSIO W1101.
KEGG pathway prow00900
Class: Metabolism > Metabolism of terpenoids and polyketides

Terpenoids, also known as isoprenoids, are a large class of natural products consisting of isoprene (C5) units. There are two biosynthetic pathways, the mevalonate pathway and the non-mevalonate pathway or the MEP/DOXP pathway, for the terpenoid building blocks: isopentenyl diphosphate (IPP) and dimethylallyl diphosphate (DMAPP). The action of prenyltransferases then generates higher-order building blocks: geranyl diphosphate (GPP), farsenyl diphosphate (FPP), and geranylgeranyl diphosphate (GGPP), which are the precursors of monoterpenoids (C10), sesquiterpenoids (C15), and diterpenoids (C20), respectively. Condensation of these building blocks gives rise to the precursors of sterols (C30) and carotenoids (C40). The MEP/DOXP pathway is absent in higher animals and fungi, but in green plants the MEP/DOXP and mevalonate pathways co-exist in separate cellular compartments. The MEP/DOXP pathway, operating in the plastids, is responsible for the formation of essential oil monoterpenes and linalyl acetate, some sesquiterpenes, diterpenes, and carotenoids and phytol. The mevalonate pathway, operating in the cytosol, gives rise to triterpenes, sterols, and most sesquiterpenes.

## Modules complete in this genome
C10-C20 isoprenoid biosynthesis, bacteria (M00364)
C5 isoprenoid biosynthesis, non-mevalonate pathway (M00096)

## Related pathways
Glycolysis / Gluconeogenesis; Ubiquinone and other terpenoid-quinone biosynthesis; Cysteine and methionine metabolism; Carotenoid biosynthesis
